Metabolic pathways - Flavobacterium plurextorum (part 5 of 7)
KEGG pathway fplu01100
Organism: Flavobacterium plurextorum (Prokaryotes > Bacteria > Bacteroidota > Flavobacterium)
Genes are placed on KEGG's reference pathway by orthology. The organism may not use every step.

Further reactions:
* 2-Methoxy-6-all-trans-polyprenyl-1,4-benzoquinol <=> 5-Methoxy-2-methyl-3-(all-trans-polyprenyl)benzene-1,4-diol. S-Adenosyl-L-methionine + 2-Methoxy-6-all-trans-polyprenyl-1,4-benzoquinol <=> S-Adenosyl-L-homocysteine + 5-Methoxy-2-methyl-3-(all-trans-polyprenyl)benzene-1,4-diol (R09737, EC 2.1.1.201). Catalysed by demethylmenaquinone methyltransferase / 2-methoxy-6-polyprenyl-1,4-benzoquinol methylase: ubiE.
* UDP-glucose <=> UDP-glucuronate. UDP-glucose + H2O + 2 NAD+ <=> UDP-glucuronate + 2 NADH + 2 H+ (R00286, EC 1.1.1.22). Catalysed by UDPglucose 6-dehydrogenase: NLG42_01635.
* D-Xylulose <=> D-Xylulose 5-phosphate. ATP + D-Xylulose <=> ADP + D-Xylulose 5-phosphate (R01639, EC 2.7.1.17). Catalysed by xylulokinase: NLG42_10350.
* Phenylacetic acid <=> Phenylacetyl-CoA. ATP + Phenylacetic acid + CoA <=> AMP + Diphosphate + Phenylacetyl-CoA (R02539, EC 6.2.1.30). Catalysed by phenylacetate-CoA ligase: NLG42_04980.
* Phenylacetyl-CoA <=> 2-(1,2-Epoxy-1,2-dihydrophenyl)acetyl-CoA. Phenylacetyl-CoA + Oxygen + NADPH + H+ <=> 2-(1,2-Epoxy-1,2-dihydrophenyl)acetyl-CoA + H2O + NADP+ (R09838, EC 1.14.13.149). Catalysed by ring-1,2-phenylacetyl-CoA epoxidase subunit PaaE: NLG42_04850.
* (3S)-3-Hydroxyadipyl-CoA <=> 3-Oxoadipyl-CoA. (3S)-3-Hydroxyadipyl-CoA + NAD+ <=> 3-Oxoadipyl-CoA + NADH + H+ (R06941, EC 1.1.1.157). Catalysed by 3-hydroxybutyryl-CoA dehydrogenase: NLG42_17345.
* 3-Oxoadipyl-CoA <=> Succinyl-CoA. Succinyl-CoA + Acetyl-CoA <=> CoA + 3-Oxoadipyl-CoA (R00829, EC 2.3.1.16). Catalysed by acetyl-CoA acyltransferase: NLG42_22775.
* 3,4-Dihydroxy-L-phenylalanine <=> 4,5-seco-Dopa. 3,4-Dihydroxy-L-phenylalanine + Oxygen <=> 4,5-seco-Dopa (R08836, EC 1.13.11.-). Catalysed by 4,5-DOPA dioxygenase extradiol: ygiD (NLG42_20690).
* Coproporphyrin III <=> Fe-coproporphyrin III. Fe-coproporphyrin III + 2 H+ <=> Coproporphyrin III + Fe2+ (R11329, EC 4.99.1.9). Catalysed by protoporphyrin/coproporphyrin ferrochelatase: hemH.
* L-Leucine <=> 4-Methyl-2-oxopentanoate. L-Leucine + 2-Oxoglutarate <=> 4-Methyl-2-oxopentanoate + L-Glutamate (R01090, EC 2.6.1.42). Catalysed by branched-chain amino acid aminotransferase: NLG42_00745, NLG42_22865.
* 4-Methyl-2-oxopentanoate + Thiamin diphosphate <=> 3-Methyl-1-hydroxybutyl-ThPP + CO2 (R07601, EC 1.2.4.4). Catalysed by 2-oxoisovalerate dehydrogenase E1 component: NLG42_15480.
* 3-Methyl-1-hydroxybutyl-ThPP + Enzyme N6-(lipoyl)lysine <=> [Dihydrolipoyllysine-residue (2-methylpropanoyl)transferase] S-(3-methylbutanoyl)dihydrolipoyllysine + Thiamin diphosphate (R07602, EC 1.2.4.4). Catalysed by 2-oxoisovalerate dehydrogenase E1 component: NLG42_15480.
* (S)-3-Hydroxy-3-methylglutaryl-CoA <=> Acetoacetate. (S)-3-Hydroxy-3-methylglutaryl-CoA <=> Acetyl-CoA + Acetoacetate (R01360, EC 4.1.3.4). Catalysed by hydroxymethylglutaryl-CoA lyase: NLG42_11585.
* D-Glyceraldehyde 3-phosphate + Pyruvate <=> 1-Deoxy-D-xylulose 5-phosphate. Pyruvate + D-Glyceraldehyde 3-phosphate <=> 1-Deoxy-D-xylulose 5-phosphate + CO2 (R05636, EC 2.2.1.7). Catalysed by 1-deoxy-D-xylulose-5-phosphate synthase: NLG42_07350.
* (6Z,9Z,12Z,15Z,18Z,21Z)-Tetracosahexaenoyl-CoA => (2E,6Z,9Z,12Z,15Z,18Z,21Z)-Tetracosaheptaenoyl-CoA. (6Z,9Z,12Z,15Z,18Z,21Z)-Tetracosahexaenoyl-CoA + Oxygen <=> (2E,6Z,9Z,12Z,15Z,18Z,21Z)-Tetracosaheptaenoyl-CoA + Hydrogen peroxide (R07934, EC 1.3.3.6). Catalysed by acyl-CoA oxidase: NLG42_17090.
* (6Z,9Z,12Z,15Z,18Z)-Tetracosapentaenoyl-CoA => (2E,6Z,9Z,12Z,15Z,18Z)-Tetracosahexaenoyl-CoA. (6Z,9Z,12Z,15Z,18Z)-Tetracosapentaenoyl-CoA + Oxygen <=> (2E,6Z,9Z,12Z,15Z,18Z)-Tetracosahexaenoyl-CoA + Hydrogen peroxide (R07950, EC 1.3.3.6). Catalysed by acyl-CoA oxidase: NLG42_17090.
* Anthraniloyl-CoA <=> 2-Methylquinolin-4-ol. Anthraniloyl-CoA + 2 Malonyl-CoA <=> 2-Methylquinolin-4-ol + 3 CO2 + 3 CoA (R12049, EC 2.3.1.-). Catalysed by acyl carrier protein: NLG42_05055, NLG42_05130, NLG42_05450, NLG42_17730.
* Indoleglycerol phosphate <=> Indole. Indoleglycerol phosphate <=> Indole + D-Glyceraldehyde 3-phosphate (R02340, EC 4.2.1.20). Catalysed by tryptophan synthase alpha chain: trpA; tryptophan synthase beta chain: trpB.
* Acetate <=> Acetyl-CoA. ATP + Acetate + CoA <=> AMP + Diphosphate + Acetyl-CoA (R00235, EC 6.2.1.1). Catalysed by acetyl-CoA synthetase: acs (NLG42_15795).
* 5,10-Methylenetetrahydrofolate <=> 5-Methyltetrahydrofolate. 5-Methyltetrahydrofolate + NAD+ <=> 5,10-Methylenetetrahydrofolate + NADH + H+ (R07168, EC 1.5.1.54). Catalysed by methylenetetrahydrofolate reductase (NADH): metF (NLG42_07280).
* 2-Oxo-3-hydroxy-4-phosphobutanoate <=> O-Phospho-4-hydroxy-L-threonine. O-Phospho-4-hydroxy-L-threonine + 2-Oxoglutarate <=> 2-Oxo-3-hydroxy-4-phosphobutanoate + L-Glutamate (R05085, EC 2.6.1.52). Catalysed by phosphoserine aminotransferase: serC.
* 3-Amino-2-oxopropyl phosphate <=> Pyridoxine phosphate. 3-Amino-2-oxopropyl phosphate + 1-Deoxy-D-xylulose 5-phosphate <=> Pyridoxine phosphate + Orthophosphate + 2 H2O (R05838, EC 2.6.99.2). Catalysed by pyridoxine 5-phosphate synthase: NLG42_08200.
* Pyridoxine phosphate <=> Pyridoxal phosphate. Pyridoxine phosphate + Oxygen <=> Hydrogen peroxide + Pyridoxal phosphate (R00278, EC 1.4.3.5). Catalysed by pyridoxamine 5'-phosphate oxidase: pdxH (NLG42_20845).
* D-Glyceraldehyde 3-phosphate <=> 3-Phospho-D-glycerate. D-Glyceraldehyde 3-phosphate + NADP+ + H2O <=> 3-Phospho-D-glycerate + NADPH + H+ (R01058, EC 1.2.1.9). Catalysed by glyceraldehyde-3-phosphate dehydrogenase (NADP+): NLG42_23465.
* Thiamin monophosphate <=> Thiamine. Thiamin monophosphate + H2O <=> Thiamine + Orthophosphate (R02135, EC 3.1.3.1, 3.1.3.100). Catalysed by alkaline phosphatase: NLG42_16270, NLG42_20520; ribosome biogenesis GTPase / thiamine phosphate phosphatase: rsgA (NLG42_02450).
* Thiamine <=> Thiamin diphosphate. ATP + Thiamine <=> AMP + Thiamin diphosphate (R00619, EC 2.7.6.2). Catalysed by thiamine pyrophosphokinase: NLG42_11395.
* 2-trans,6-trans-Farnesal <=> Farnesoic acid. 2-trans,6-trans-Farnesal + NAD+ + H2O <=> Farnesoic acid + NADH + H+ (R08146, EC 1.2.1.3). Catalysed by aldehyde dehydrogenase (NAD+): NLG42_22660.
* L-Threonine <=> 2-Oxobutanoate. L-Threonine <=> 2-Oxobutanoate + Ammonia (R00996, EC 4.3.1.19). Catalysed by threonine dehydratase: ilvA (NLG42_09840), ilvA (NLG42_20510).
* (Gal)1 (GlcNAc)2 (S)1 <=> (Gal)1 (GlcNAc)1 (S)1. G13074 + H2O <=> G01391 + N-Acetyl-D-glucosamine (R07809, EC 3.2.1.52). Catalysed by hexosaminidase: NLG42_03295, NLG42_17765, NLG42_17770, NLG42_17980, NLG42_20930.
* (Gal)1 (GlcNAc)2 (S)2 <=> (Gal)1 (GlcNAc)1 (S)1. G13073 + H2O <=> G01391 + N-Acetyl-D-glucosamine 6-sulfate (R07810, EC 3.2.1.52). Catalysed by hexosaminidase: NLG42_03295, NLG42_17765, NLG42_17770, NLG42_17980, NLG42_20930.
* S-Adenosyl-L-homocysteine <=> S-Ribosyl-L-homocysteine. S-Adenosyl-L-homocysteine + H2O <=> S-Ribosyl-L-homocysteine + Adenine (R00194, EC 3.2.2.9). Catalysed by adenosylhomocysteine nucleosidase: NLG42_12330.
* 7,8-Dihydroneopterin 3'-triphosphate <=> 6-Pyruvoyltetrahydropterin. 7,8-Dihydroneopterin 3'-triphosphate <=> 6-Pyruvoyltetrahydropterin + Triphosphate (R04286, EC 4.2.3.12). Catalysed by 6-pyruvoyltetrahydropterin/6-carboxytetrahydropterin synthase: NLG42_01325, NLG42_02875.
* L-Serine <=> O-Acetyl-L-serine. L-Serine + Acetyl-CoA <=> O-Acetyl-L-serine + CoA (R00586, EC 2.3.1.30). Catalysed by serine O-acetyltransferase: NLG42_13000, NLG42_22415.
* Ammonia <=> L-Glutamine. ATP + L-Glutamate + Ammonia <=> ADP + Orthophosphate + L-Glutamine (R00253, EC 6.3.1.2). Catalysed by glutamine synthetase: NLG42_12160, NLG42_12165.
* (2R)-3-Sulfolactate <=> 3-Sulfopyruvate. (2R)-3-Sulfolactate + NAD+ <=> 3-Sulfopyruvate + NADH + H+ (R07136, EC 1.1.1.37). Catalysed by malate dehydrogenase: mdh.
* N-Acetylornithine <=> L-Ornithine. N-Acetylornithine + H2O <=> Acetate + L-Ornithine (R00669, EC 3.5.1.16). Catalysed by acetylornithine deacetylase: NLG42_17240.
* Propanoyl-CoA <=> Propenoyl-CoA. Propanoyl-CoA + Oxygen <=> Propenoyl-CoA + Hydrogen peroxide (R12356, EC 1.3.3.6). Catalysed by acyl-CoA oxidase: NLG42_17090.
* L-Ribulose 5-phosphate <=> D-Xylulose 5-phosphate (R05850, EC 5.1.3.4). Catalysed by L-ribulose-5-phosphate 4-epimerase: NLG42_05195.
* 1-Dephospho-KDO2-lipid A <=> 1-PEtN-KDO2-lipid A. Phosphatidylethanolamine + 1-Dephospho-KDO2-lipid A <=> Diacylglycerol + 1-PEtN-KDO2-lipid A (R12202, EC 2.7.8.43). Catalysed by lipid A ethanolaminephosphotransferase: eptA (NLG42_15995).
* 4'-Dephosphorylated 1-PEtN-KDO-lipid A <=> H. pylori KDO-lipid A. 4'-Dephosphorylated 1-PEtN-KDO-lipid A + H2O <=> H. pylori KDO-lipid A + (R)-3-(Tetradecanoyloxy)hexadecanoic acid (R12204, EC 3.1.1.-). Catalysed by lipid A 3-O-deacylase: NLG42_02915.
* GTP <=> (8S)-3',8-Cyclo-7,8-dihydroguanosine 5'-triphosphate. GTP + S-Adenosyl-L-methionine + Reduced acceptor <=> (8S)-3',8-Cyclo-7,8-dihydroguanosine 5'-triphosphate + 5'-Deoxyadenosine + L-Methionine + Acceptor (R09394, EC 4.1.99.22). Catalysed by GTP 3',8-cyclase: moaA (NLG42_22270).
* Precursor Z <=> Molybdopterin. Precursor Z + 2 Thiocarboxy-[sulfur-carrier protein] <=> Molybdopterin + 2 Sulfur-carrier protein (R09395, EC 2.8.1.12). Catalysed by molybdopterin synthase catalytic subunit: NLG42_22280.
* Adenylated molybdopterin <=> Molybdoenzyme molybdenum cofactor. Adenylated molybdopterin + Molybdate <=> Molybdoenzyme molybdenum cofactor + AMP + H2O (R09735, EC 2.10.1.1). Catalysed by molybdopterin molybdotransferase: NLG42_22305.
* L-Serine <=> Pyruvate. L-Serine <=> Pyruvate + Ammonia (R00220, EC 4.3.1.17, 4.3.1.19). Catalysed by L-serine dehydratase: NLG42_22640; threonine dehydratase: ilvA.
* 3-Aminopropanal <=> beta-Alanine. 3-Aminopropanal + NAD+ + H2O <=> beta-Alanine + NADH + H+ (R00904, EC 1.2.1.3). Catalysed by aldehyde dehydrogenase (NAD+): NLG42_22660.
* 8-Amino-7-(carboxyamino)nonanoate <=> Dethiobiotin. 8-Amino-7-(carboxyamino)nonanoate + ATP <=> Dethiobiotin + ADP + Orthophosphate (R12934, EC 6.3.3.3). Catalysed by dethiobiotin synthetase: bioD.
* L-Histidine <=> Hercynine. L-Histidine + 3 S-Adenosyl-L-methionine + H+ <=> Hercynine + 3 S-Adenosyl-L-homocysteine (R01169, EC 2.1.1.44). Catalysed by L-histidine Nalpha-methyltransferase: NLG42_21980.
* UDP-2-acetamido-2-deoxy-alpha-D-ribo-hex-3-uluronate <=> UDP-2-acetamido-3-amino-2,3-dideoxy-alpha-D-glucuronate. UDP-2-acetamido-2-deoxy-alpha-D-ribo-hex-3-uluronate + L-Glutamate <=> UDP-2-acetamido-3-amino-2,3-dideoxy-alpha-D-glucuronate + 2-Oxoglutarate (R10141, EC 2.6.1.98). Catalysed by UDP-2-acetamido-2-deoxy-ribo-hexuluronate aminotransferase: NLG42_08395.
* L-Arginine <=> Agmatine. L-Arginine <=> Agmatine + CO2 (R00566, EC 4.1.1.19). Catalysed by arginine decarboxylase: NLG42_16680.
* N4-Acetylaminobutanal <=> 4-Acetamidobutanoate. N4-Acetylaminobutanal + NAD+ + H2O <=> 4-Acetamidobutanoate + NADH + H+ (R05050, EC 1.2.1.3). Catalysed by aldehyde dehydrogenase (NAD+): NLG42_22660.
* (S)-Malate <=> Pyruvate + CO2. (S)-Malate + NADP+ <=> Pyruvate + CO2 + NADPH + H+ (R00216, EC 1.1.1.40). Catalysed by malate dehydrogenase (oxaloacetate-decarboxylating)(NADP+): NLG42_07985.
* Sulfate <=> Adenylyl sulfate. ATP + Sulfate <=> Diphosphate + Adenylyl sulfate (R00529, EC 2.7.7.4). Catalysed by sulfate adenylyltransferase subunit 1: NLG42_07240; sulfate adenylyltransferase subunit 2: NLG42_07235.
* 3'-Phosphoadenylyl sulfate <=> Sulfite. Thioredoxin + 3'-Phosphoadenylyl sulfate <=> Thioredoxin disulfide + Sulfite + Adenosine 3',5'-bisphosphate (R02021, EC 1.8.4.8). Catalysed by phosphoadenosine phosphosulfate reductase: NLG42_07230.
* Sulfite <=> Hydrogen sulfide. Hydrogen sulfide + 3 NADP+ + 3 H2O <=> Sulfite + 3 NADPH + 3 H+ (R00858, EC 1.8.1.2). Catalysed by sulfite reductase (NADPH) flavoprotein alpha-component: NLG42_18275.
* 1-Acyl-sn-glycerol 3-phosphate <=> Phosphatidate. Phosphatidate + CoA <=> 1-Acyl-sn-glycerol 3-phosphate + Acyl-CoA (R02241, EC 2.3.1.51). Catalysed by 1-acyl-sn-glycerol-3-phosphate acyltransferase: NLG42_04485, NLG42_04595.
* Canthaxanthin <=> Phoenicoxanthin. Canthaxanthin + 2 Reduced ferredoxin + H+ + Oxygen <=> Phoenicoxanthin + 2 Oxidized ferredoxin + H2O (R07568, EC 1.14.15.24). Catalysed by beta-carotene 3-hydroxylase: NLG42_00350.
* Phoenicoxanthin <=> Astaxanthin. Phoenicoxanthin + 2 Reduced ferredoxin + H+ + Oxygen <=> Astaxanthin + 2 Oxidized ferredoxin + H2O (R07572, EC 1.14.15.24). Catalysed by beta-carotene 3-hydroxylase: NLG42_00350.
* 1,6-Anhydro-N-acetyl-beta-muramate <=> N-Acetylmuramic acid 6-phosphate. ATP + 1,6-Anhydro-N-acetyl-beta-muramate + H2O <=> ADP + N-Acetylmuramic acid 6-phosphate (R12755, EC 2.7.1.170). Catalysed by anhydro-N-acetylmuramic acid kinase: NLG42_23180.
* Prephenate <=> 3-(4-Hydroxyphenyl)pyruvate. Prephenate + NAD+ <=> 3-(4-Hydroxyphenyl)pyruvate + CO2 + NADH + H+ (R01728, EC 1.3.1.12). Catalysed by prephenate dehydrogenase: NLG42_02470.
* Pectin <=> Pectate. Pectin + n H2O <=> n Methanol + Pectate (R02362, EC 3.1.1.11). Catalysed by pectinesterase: NLG42_18410.
* L-Arogenate <=> L-Phenylalanine. L-Arogenate <=> L-Phenylalanine + H2O + CO2 (R00691, EC 4.2.1.51). Catalysed by prephenate dehydratase: NLG42_02480.
* L-Glutamate 5-semialdehyde <=> L-Glutamate. L-Glutamate 5-semialdehyde + NADP+ + H2O <=> L-Glutamate + NADPH + H+ (R13148, EC 1.2.1.88). Catalysed by 1-pyrroline-5-carboxylate dehydrogenase: pruA (NLG42_08520).
* Thiosulfate <=> Tetrathionate. 2 Thiosulfate + 2 Ferricytochrome c <=> Tetrathionate + 2 Ferrocytochrome c (R00029, EC 1.8.2.2). Catalysed by thiosulfate dehydrogenase: NLG42_12390.
* GDP-4-dehydro-6-deoxy-D-mannose <=> GDP-L-fucose. GDP-L-fucose + NADP+ <=> GDP-4-dehydro-6-deoxy-D-mannose + NADPH + H+ (R05692, EC 1.1.1.271). Catalysed by GDP-L-fucose synthase: NLG42_01600.
* Hexadecanoic acid <=> Palmitoyl-CoA. ATP + Hexadecanoic acid + CoA <=> AMP + Palmitoyl-CoA + Diphosphate (R01280, EC 6.2.1.3). Catalysed by long-chain-fatty-acid---CoA ligase: NLG42_22720.
* Ubiquinone + NADH + H+ => Ubiquinol + NAD+. Ubiquinone + NADH + H+ + 4 H+ <=> Ubiquinol + NAD+ + 4 H+ (R11945, EC 7.1.1.2). Catalysed by NADH-quinone oxidoreductase subunit A: NLG42_05850; NADH-quinone oxidoreductase subunit B: NLG42_05845; NADH-quinone oxidoreductase subunit C: NLG42_05840; NADH-quinone oxidoreductase subunit D: NLG42_05835; NADH-quinone oxidoreductase subunit E: NLG42_05830; NADH-quinone oxidoreductase subunit F: nuoF (NLG42_05825); NADH-quinone oxidoreductase subunit G: NLG42_05820; NADH-quinone oxidoreductase subunit H: nuoH (NLG42_05815); NADH-quinone oxidoreductase subunit I: NLG42_05810; NADH-quinone oxidoreductase subunit J: NLG42_05805; NADH-quinone oxidoreductase subunit K: nuoK (NLG42_05800); NADH-quinone oxidoreductase subunit L: nuoL (NLG42_05795); NADH-quinone oxidoreductase subunit M: NLG42_05790; NADH-quinone oxidoreductase subunit N: NLG42_05785.
* D-Ribose 5-phosphate <=> 5-Phospho-alpha-D-ribose 1-diphosphate. ATP + D-Ribose 5-phosphate <=> AMP + 5-Phospho-alpha-D-ribose 1-diphosphate (R01049, EC 2.7.6.1). Catalysed by ribose-phosphate pyrophosphokinase: NLG42_05385.
* Plastoquinol + Oxidized plastocyanin => Plastoquinone + Reduced plastocyanin. Plastoquinol + 2 Oxidized plastocyanin + 2 H+ <=> Plastoquinone + 2 Reduced plastocyanin + 4 H+ (R03817, EC 7.1.1.6). Catalysed by cytochrome b6-f complex iron-sulfur subunit: NLG42_22315.
* 2-Oxoadipate <=> Glutaryl-CoA. 2-Oxoadipate + CoA + NAD+ <=> Glutaryl-CoA + CO2 + NADH + H+ (R01933, EC 1.2.1.-). Catalysed by dihydrolipoyl dehydrogenase: lpdA; 2-oxoglutarate dehydrogenase E2 component (dihydrolipoamide succinyltransferase): odhB, NLG42_23995.
* Malonyl-[acyl-carrier protein] + Hexadecanoyl-[acp] <=> 3-Oxostearoyl-[acp]. Hexadecanoyl-[acp] + Malonyl-[acyl-carrier protein] <=> 3-Oxostearoyl-[acp] + Acyl-carrier protein + CO2 (R07762, EC 2.3.1.179, 2.3.1.41). Catalysed by 3-oxoacyl-[acyl-carrier-protein] synthase I: NLG42_05050, NLG42_05065, NLG42_05135, NLG42_17725; 3-oxoacyl-[acyl-carrier-protein] synthase II: fabF.
* 3-Oxostearoyl-[acp] <=> (3R)-3-Hydroxyoctadecanoyl-[acyl-carrier protein]. 3-Oxostearoyl-[acp] + NADPH + H+ <=> (3R)-3-Hydroxyoctadecanoyl-[acyl-carrier protein] + NADP+ (R07763, EC 1.1.1.100). Catalysed by 3-oxoacyl-[acyl-carrier protein] reductase: fabG, NLG42_21655.
* (3R)-3-Hydroxyoctadecanoyl-[acyl-carrier protein] <=> (2E)-Octadecenoyl-[acp]. (3R)-3-Hydroxyoctadecanoyl-[acyl-carrier protein] <=> (2E)-Octadecenoyl-[acp] + H2O (R07764, EC 2.3.1.-, 4.2.1.-). Catalysed by 3-hydroxyacyl-[acyl-carrier-protein] dehydratase: NLG42_05010, NLG42_17720, NLG42_23040.
* (2E)-Octadecenoyl-[acp] <=> Octadecanoyl-[acyl-carrier protein]. (2E)-Octadecenoyl-[acp] + NADH + H+ <=> Octadecanoyl-[acyl-carrier protein] + NAD+ (R07765, EC 1.3.1.9). Catalysed by enoyl-[acyl-carrier protein] reductase II: NLG42_12490.
* Retinol <=> Retinal. Retinol + NAD+ <=> Retinal + NADH + H+ (R02124, EC 1.1.1.1). Catalysed by alcohol dehydrogenase, propanol-preferring: adhP (NLG42_16485), NLG42_18680.
* Links beta-Carotene and Zeaxanthin. beta-Carotene + 4 Reduced ferredoxin + 2 H+ + 2 Oxygen <=> Zeaxanthin + 4 Oxidized ferredoxin + 2 H2O (R09747, EC 1.14.15.24). Catalysed by beta-carotene 3-hydroxylase: NLG42_00350.
* Acyl-carrier protein <=> Pantetheine 4'-phosphate. Acyl-carrier protein + H2O <=> Pantetheine 4'-phosphate + Apo-[acyl-carrier protein] (R01623, EC 3.1.4.14). Catalysed by acyl carrier protein phosphodiesterase: NLG42_20640.
* Hexadecanoyl-[acp] <=> Hexadecenoyl-[acyl-carrier protein]. Hexadecanoyl-[acp] + 2 Reduced ferredoxin + Oxygen + 2 H+ <=> Hexadecenoyl-[acyl-carrier protein] + 2 Oxidized ferredoxin + 2 H2O (R08161, EC 1.14.19.2). Catalysed by acyl-[acyl-carrier protein] desaturase: NLG42_04480.
* Acetoacetyl-CoA <=> Acetoacetate. Succinyl-CoA + Acetoacetate <=> Succinate + Acetoacetyl-CoA (R00410, EC 2.8.3.5). Catalysed by 3-oxoacid CoA-transferase subunit A: NLG42_04205; 3-oxoacid CoA-transferase subunit B: NLG42_04200.
* Acetoacetyl-CoA <=> (S)-3-Hydroxybutanoyl-CoA. (S)-3-Hydroxybutanoyl-CoA + NADP+ <=> Acetoacetyl-CoA + NADPH + H+ (R01976, EC 1.1.1.157). Catalysed by 3-hydroxybutyryl-CoA dehydrogenase: NLG42_17345.
* Crotonoyl-CoA <=> Butanoyl-CoA. Butanoyl-CoA + NAD+ <=> Crotonoyl-CoA + NADH + H+ (R01171, EC 1.3.1.44). Catalysed by enoyl-[acyl-carrier protein] reductase / trans-2-enoyl-CoA reductase (NAD+): NLG42_14750.
* Propanoyl-CoA <=> Propanoyl phosphate. Propanoyl-CoA + Orthophosphate <=> Propanoyl phosphate + CoA (R00921, EC 2.3.1.8). Catalysed by phosphate acetyltransferase: pta.
* Propanoyl-CoA <=> 2-Methylacetoacetyl-CoA. Propanoyl-CoA + Acetyl-CoA <=> CoA + 2-Methylacetoacetyl-CoA (R00927, EC 2.3.1.16). Catalysed by acetyl-CoA acyltransferase: NLG42_22775.
* Fumarate <=> L-Aspartate. L-Aspartate <=> Fumarate + Ammonia (R00490, EC 4.3.1.1). Catalysed by aspartate ammonia-lyase: aspA (NLG42_17135).
* L-Glutamate <=> L-Glutamine. L-Glutamine + H2O <=> L-Glutamate + Ammonia (R00256, EC 3.5.1.2, 6.3.5.5). Catalysed by glutaminase: glsA (NLG42_06875); carbamoyl-phosphate synthase large subunit: carB; carbamoyl-phosphate synthase small subunit: carA.
* 2-Oxoglutaramate <=> 2-Oxoglutarate. 2-Oxoglutaramate + H2O <=> 2-Oxoglutarate + Ammonia (R00269, EC 3.5.1.3). Catalysed by omega-amidase: NLG42_03245.
* L-Glutamate <=> D-Glutamate (R00260, EC 5.1.1.3). Catalysed by glutamate racemase: murI (NLG42_08160).
* 2-Oxoglutarate <=> L-Glutamate. 2 L-Glutamate + NADP+ <=> L-Glutamine + 2-Oxoglutarate + NADPH + H+ (R00114, EC 1.4.1.13). Catalysed by glutamate synthase (NADPH) large chain: gltB; glutamate synthase (NADPH) small chain: NLG42_11310.
* L-Glutamate <=> (S)-1-Pyrroline-5-carboxylate. (S)-1-Pyrroline-5-carboxylate + NAD+ + 2 H2O <=> L-Glutamate + NADH + H+ (R00707, EC 1.2.1.88). Catalysed by 1-pyrroline-5-carboxylate dehydrogenase: pruA.
* 2-Oxoglutarate <=> L-Glutamate. L-Glutamate + NAD+ + H2O <=> 2-Oxoglutarate + Ammonia + NADH + H+ (R00243, EC 1.4.1.3). Catalysed by glutamate dehydrogenase (NAD(P)+): NLG42_19240.
* (4R)-4-Hydroxy-2-oxoglutarate <=> L-erythro-4-Hydroxyglutamate. L-erythro-4-Hydroxyglutamate + 2-Oxoglutarate <=> (4R)-4-Hydroxy-2-oxoglutarate + L-Glutamate (R05052, EC 2.6.1.1). Catalysed by aspartate aminotransferase: NLG42_08480, NLG42_11835.
* L-erythro-4-Hydroxyglutamate <=> L-1-Pyrroline-3-hydroxy-5-carboxylate. L-1-Pyrroline-3-hydroxy-5-carboxylate + NAD+ + 2 H2O <=> L-erythro-4-Hydroxyglutamate + NADH + H+ (R04444, EC 1.2.1.88). Catalysed by 1-pyrroline-5-carboxylate dehydrogenase: pruA.
* L-erythro-4-Hydroxyglutamate <=> L-1-Pyrroline-3-hydroxy-5-carboxylate. L-1-Pyrroline-3-hydroxy-5-carboxylate + NADP+ + 2 H2O <=> L-erythro-4-Hydroxyglutamate + NADPH + H+ (R04445, EC 1.2.1.88). Catalysed by 1-pyrroline-5-carboxylate dehydrogenase: pruA.
* L-erythro-4-Hydroxyglutamate <=> L-4-Hydroxyglutamate semialdehyde. L-erythro-4-Hydroxyglutamate + NADH + H+ <=> L-4-Hydroxyglutamate semialdehyde + NAD+ + H2O (R05051, EC 1.2.1.88). Catalysed by 1-pyrroline-5-carboxylate dehydrogenase: pruA.
* Glycine <=> L-2-Amino-3-oxobutanoic acid. Acetyl-CoA + Glycine <=> CoA + L-2-Amino-3-oxobutanoic acid (R00371, EC 2.3.1.29). Catalysed by glycine C-acetyltransferase: kbl (NLG42_03440), NLG42_12620.
* Glycine <=> L-Threonine. L-Threonine <=> Glycine + Acetaldehyde (R00751, EC 4.1.2.48). Catalysed by threonine aldolase: NLG42_13215.
* Acetate <=> Acetyl adenylate. ATP + Acetate <=> Diphosphate + Acetyl adenylate (R00316, EC 6.2.1.1). Catalysed by acetyl-CoA synthetase: acs.
* Acetyl adenylate <=> Acetyl-CoA. Acetyl adenylate + CoA <=> AMP + Acetyl-CoA (R00236, EC 6.2.1.1). Catalysed by acetyl-CoA synthetase: acs.
* Acetaldehyde <=> Acetate. Acetaldehyde + NAD+ + H2O <=> Acetate + NADH + H+ (R00710, EC 1.2.1.3). Catalysed by aldehyde dehydrogenase (NAD+): NLG42_22660.
* Acetaldehyde <=> Acetate. Acetaldehyde + NADP+ + H2O <=> Acetate + NADPH + H+ (R00711, EC 1.2.1.-). Catalysed by aldehyde dehydrogenase: NLG42_16480.
* alpha-D-Ribose 1,2-cyclic phosphate 5-phosphate <=> D-Ribose 1,5-bisphosphate. alpha-D-Ribose 1,2-cyclic phosphate 5-phosphate + H2O <=> D-Ribose 1,5-bisphosphate (R10205, EC 3.1.4.55). Catalysed by phosphoribosyl 1,2-cyclic phosphate phosphodiesterase: NLG42_12710.
* Pyruvate <=> Acetyl-CoA. Pyruvate + CoA + NAD+ <=> Acetyl-CoA + CO2 + NADH + H+ (R00209, EC 1.2.1.104). Catalysed by pyruvate dehydrogenase E1 component subunit alpha: pdhA (NLG42_07470); pyruvate dehydrogenase E1 component subunit beta: NLG42_07095; dihydrolipoyl dehydrogenase: lpdA; pyruvate dehydrogenase E2 component (dihydrolipoyllysine-residue acetyltransferase): NLG42_07465.
* Pyruvate <=> (R)-Lactate. (R)-Lactate + NAD+ <=> Pyruvate + NADH + H+ (R00704, EC 1.1.1.28). Catalysed by D-lactate dehydrogenase: NLG42_09895.
* Pyruvate <=> L-Cysteine. L-Cysteine + H2O <=> Hydrogen sulfide + Pyruvate + Ammonia (R00782, EC 4.4.1.13). Catalysed by cysteine-S-conjugate beta-lyase: NLG42_03500.
* L-Cystine <=> Thiocysteine. L-Cystine + H2O <=> Pyruvate + Ammonia + Thiocysteine (R02408, EC 4.4.1.13). Catalysed by cysteine-S-conjugate beta-lyase: NLG42_03500.
* L-Cysteate <=> 3-Sulfopyruvate. L-Cysteate + 2-Oxoglutarate <=> 3-Sulfopyruvate + L-Glutamate (R02433, EC 2.6.1.1). Catalysed by aspartate aminotransferase: NLG42_08480, NLG42_11835.
* D-Alanine <=> D-Alanyl-D-alanine. ATP + 2 D-Alanine <=> ADP + Orthophosphate + D-Alanyl-D-alanine (R01150, EC 6.3.2.4). Catalysed by D-alanine-D-alanine ligase: NLG42_13550.
* Pyruvate <=> Mercaptopyruvate. Mercaptopyruvate + Thioredoxin <=> Hydrogen sulfide + Pyruvate + Thioredoxin disulfide (R03105, EC 2.8.1.2). Catalysed by thiosulfate/3-mercaptopyruvate sulfurtransferase: NLG42_13575.
* 3-Sulfinylpyruvate <=> 3-Sulfino-L-alanine. 3-Sulfino-L-alanine + 2-Oxoglutarate <=> 3-Sulfinylpyruvate + L-Glutamate (R02619, EC 2.6.1.1). Catalysed by aspartate aminotransferase: NLG42_08480, NLG42_11835.
* L-Cysteine + [Enzyme]-cysteine <=> [Enzyme]-S-sulfanylcysteine. [Enzyme]-cysteine + L-Cysteine <=> [Enzyme]-S-sulfanylcysteine + L-Alanine (R07460, EC 2.8.1.7). Catalysed by cysteine desulfurase: NLG42_13030.
* Mercaptopyruvate <=> L-Cysteine. L-Cysteine + 2-Oxoglutarate <=> Mercaptopyruvate + Glutamate (R00896, EC 2.6.1.1). Catalysed by aspartate aminotransferase: NLG42_08480, NLG42_11835.
* Methylglyoxal <=> Hydroxyacetone. Methylglyoxal + NADPH + H+ <=> Hydroxyacetone + NADP+ (R02528, EC 1.1.1.-). Catalysed by NADP-dependent alcohol dehydrogenase: NLG42_03700.
* Phosphoenolpyruvate <=> Pyruvate. Nucleoside triphosphate + Pyruvate <=> NDP + Phosphoenolpyruvate (R02320, EC 2.7.1.40). Catalysed by pyruvate kinase: pyk.
* Oxaloacetate <=> L-Aspartate. L-Aspartate + H2O + Oxygen <=> Oxaloacetate + Ammonia + Hydrogen peroxide (R00357, EC 1.4.3.16). Catalysed by L-aspartate oxidase: nadB.
* 2-Oxoglutarate <=> Succinyl-CoA. 2-Oxoglutarate + CoA + NAD+ <=> Succinyl-CoA + CO2 + NADH + H+ (R08549, EC 1.2.1.105). Catalysed by 2-oxoglutarate dehydrogenase E1 component: NLG42_05915; dihydrolipoyl dehydrogenase: lpdA; 2-oxoglutarate dehydrogenase E2 component (dihydrolipoamide succinyltransferase): odhB, NLG42_23995.
* D-Glutamate <=> D-Glutamine. D-Glutamine + H2O <=> D-Glutamate + Ammonia (R01579, EC 3.5.1.2). Catalysed by glutaminase: glsA.
* (S)-Methylmalonate semialdehyde <=> Methylmalonate. (S)-Methylmalonate semialdehyde + NAD+ + H2O <=> Methylmalonate + NADH + H+ (R03869, EC 1.2.1.3). Catalysed by aldehyde dehydrogenase (NAD+): NLG42_22660.
* (9Z,12Z,15Z)-Octadecatrienoic acid <=> Phosphatidylcholine. Phosphatidylcholine + H2O <=> 1-Acyl-sn-glycero-3-phosphocholine + (9Z,12Z,15Z)-Octadecatrienoic acid (R07859, EC 3.1.1.4). Catalysed by phospholipase A1/A2: NLG42_10435.
* (9Z,12Z,15Z)-Octadecatrienoic acid <=> Phosphatidylcholine. Phosphatidylcholine + H2O <=> 2-Acyl-sn-glycero-3-phosphocholine + (9Z,12Z,15Z)-Octadecatrienoic acid (R07860, EC 3.1.1.32). Catalysed by phospholipase A1/A2: NLG42_10435.
* D-Phenylalanine <=> Phenylpyruvate. D-Phenylalanine + H2O + Quinone <=> Phenylpyruvate + Ammonia + Hydroquinone (R01374, EC 1.4.5.1). Catalysed by D-amino-acid dehydrogenase: NLG42_09105.
* Phenylpyruvate <=> 2-Hydroxyphenylacetate. Phenylpyruvate + Oxygen <=> 2-Hydroxyphenylacetate + CO2 (R01372, EC 1.13.11.27). Catalysed by 4-hydroxyphenylpyruvate dioxygenase: hppD.
* 2-Phenylacetamide <=> Phenylacetic acid. 2-Phenylacetamide + H2O <=> Phenylacetic acid + Ammonia (R02540, EC 3.5.1.4). Catalysed by amidase: NLG42_09670.
* L-Phenylalanine <=> L-Tyrosine. Tetrahydrobiopterin + L-Phenylalanine + Oxygen <=> Dihydrobiopterin + L-Tyrosine + H2O (R01795, EC 1.14.16.1). Catalysed by phenylalanine-4-hydroxylase: NLG42_09830.
* Mandelonitrile <=> Prunasin. Prunasin + H2O <=> Mandelonitrile + D-Glucose (R02558, EC 3.2.1.21). Catalysed by beta-glucosidase: NLG42_07545, bglX (NLG42_14480), NLG42_17080, NLG42_17825, NLG42_17905, NLG42_19740; beta-glucosidase: NLG42_23355.
* Prunasin <=> Amygdalin. Prunasin + D-Glucose <=> Amygdalin + H2O (R02985, EC 3.2.1.21). Catalysed by beta-glucosidase: NLG42_07545, bglX, NLG42_17080, NLG42_17825, NLG42_17905, NLG42_19740; beta-glucosidase: NLG42_23355.
* Isoquercitrin <=> Rutin. Rutin + H2O <=> Isoquercitrin + beta-L-Rhamnose (R13063, EC 3.2.1.40). Catalysed by alpha-L-rhamnosidase: NLG42_18330, NLG42_18355.
* Quercetin <=> Isoquercitrin. Isoquercitrin + H2O <=> Quercetin + beta-D-Glucose (R13065, EC 3.2.1.21). Catalysed by beta-glucosidase: NLG42_07545, bglX, NLG42_17080, NLG42_17825, NLG42_17905, NLG42_19740; beta-glucosidase: NLG42_23355.
* Itaconate <=> Itaconyl-CoA. ATP + Itaconate + CoA <=> ADP + Orthophosphate + Itaconyl-CoA (R02404, EC 6.2.1.5). Catalysed by succinyl-CoA synthetase alpha subunit: sucD; succinyl-CoA synthetase beta subunit: sucC.
* Glycerone phosphate <=> Methylglyoxal. Glycerone phosphate <=> Methylglyoxal + Orthophosphate (R01016, EC 4.2.3.3). Catalysed by methylglyoxal synthase: NLG42_21095.
* D-Ribulose 5-phosphate <=> D-Ribulose. ATP + D-Ribulose <=> ADP + D-Ribulose 5-phosphate (R01526, EC 2.7.1.16). Catalysed by L-ribulokinase: NLG42_05190.
* GTP <=> Guanosine 3'-diphosphate 5'-triphosphate. ATP + GTP <=> AMP + Guanosine 3'-diphosphate 5'-triphosphate (R00429, EC 2.7.6.5). Catalysed by GTP diphosphokinase / guanosine-3',5'-bis(diphosphate) 3'-diphosphatase: NLG42_11640.
* Guanosine 3'-diphosphate 5'-triphosphate <=> Guanosine 3',5'-bis(diphosphate). Guanosine 3'-diphosphate 5'-triphosphate + H2O <=> Guanosine 3',5'-bis(diphosphate) + Orthophosphate (R03409, EC 3.6.1.11, 3.6.1.40). Catalysed by exopolyphosphatase / guanosine-5'-triphosphate,3'-diphosphate pyrophosphatase: NLG42_20805.
* Guanosine 3',5'-bis(diphosphate) <=> GDP. Guanosine 3',5'-bis(diphosphate) + H2O <=> GDP + Diphosphate (R00336, EC 3.1.7.2). Catalysed by GTP diphosphokinase / guanosine-3',5'-bis(diphosphate) 3'-diphosphatase: NLG42_11640.
* GDP <=> GTP. GTP + Pyruvate <=> GDP + Phosphoenolpyruvate (R00430, EC 2.7.1.40). Catalysed by pyruvate kinase: pyk.
* GTP <=> 3',5'-Cyclic GMP. GTP <=> 3',5'-Cyclic GMP + Diphosphate (R00434, EC 4.6.1.1). Catalysed by adenylate cyclase: NLG42_16780.
* Guanine <=> GMP. GMP + Diphosphate <=> Guanine + 5-Phospho-alpha-D-ribose 1-diphosphate (R01229, EC 2.4.2.8). Catalysed by hypoxanthine phosphoribosyltransferase: hpt (NLG42_01955).
